Nitrogen cycle - Dolichospermum compactum
KEGG pathway dcm01310
Organism: Dolichospermum compactum (Prokaryotes > Bacteria > Cyanobacteriota > Dolichospermum)
Derived from the reference map by orthology, which does not show that the pathway is active here.
Only part of this genome's gene assignments is listed here.
Class: Pathway map

[Assimilatory nitrate reduction, nitrate => ammonia (module M00531, complete in this genome)]
Step 1: Nitrate => Nitrite. Nitrite + H2O + 2 Oxidized ferredoxin <=> Nitrate + 2 Reduced ferredoxin (R00791, EC 1.7.7.2). Catalysed by ferredoxin-nitrate reductase: NIES806_18590.
Step 2: Nitrite => Ammonia. Ammonia + 2 H2O + 6 Oxidized ferredoxin <=> Nitrite + 6 Reduced ferredoxin + 6 H+ (R00790, EC 1.7.7.1). Catalysed by ferredoxin-nitrite reductase: NIES806_00380, NIES806_18640.

[Further reactions]
* Nitrogen => Ammonia. 16 ATP + Nitrogen + 8 Reduced ferredoxin + 8 H+ + 16 H2O <=> 16 Orthophosphate + 16 ADP + 8 Oxidized ferredoxin + 2 Ammonia + Hydrogen (R05185, EC 1.18.6.1). Catalysed by nitrogenase molybdenum-iron protein alpha chain: NIES806_12690; nitrogenase molybdenum-iron protein beta chain: NIES806_12190.

[Modules complete in this genome]
* Assimilatory nitrate reduction, nitrate => ammonia (M00531)
